One subsystem of Path2Models BMID000000142603, a genome-scale metabolic model of Cyanobium gracile (strain ATCC 27147 / PCC 6307): 8 reactions and 9 genes.
The model assigns no subsystems; reactions are grouped by the KEGG pathway of their KEGG reaction, so a group may be only a fragment of its pathway. Arrows are two-way because the pipeline did not curate directions.

1. O3-acetyl-L-serine:hydrogen-sulfide 2-amino-2-carboxyethyltransferase, EC 2.5.1.47, 2.5.1.49, 2.5.1.65, 4.2.99.8
   acetate + L-cysteine zwitterion <=> O-acetyl-L-serine zwitterion + hydrogen sulfide  (intracellular)
   Genes: Cyagr_1037 or Cyagr_1045 or Cyagr_2211

2. acetyl-CoA:L-serine O-acetyltransferase, EC 2.3.1.30
   CoA + O-acetyl-L-serine zwitterion <=> acetyl-CoA(4-) + L-serine  (intracellular)
   Genes: Cyagr_1035 or Cyagr_2247

3. adenosine 3',5'-bisphosphate,sulfite:oxidized-thioredoxin oxidoreductase (3'-phosphoadenosine-5'-phosphosulfate -forming), EC 1.8.4.8
   H(+) + thioredoxin disulfide + adenosine 3',5'-bisphosphate + HSO(3)(-) <=> thioredoxin + 3'-phosphoadenosine-5'-phosphosulfate  (intracellular)
   Genes: Cyagr_1567

4. ATP:adenylylsulfate 3'-phosphotransferase, EC 2.7.1.25
   H(+) + 3'-phosphoadenosine-5'-phosphosulfate + ADP <=> adenosine 5'-phosphosulfate + ATP  (intracellular)
   Genes: Cyagr_2863 or Cyagr_1431

5. ATP:sulfate adenylyltransferase, EC 2.7.7.4
   H(+) + ATP + sulfate <=> diphosphate(3-) + adenosine 5'-phosphosulfate  (intracellular)
   Genes: Cyagr_1883

6. 3'-Phospho-5'-adenylyl sulfate 3'-phosphohydrolase, EC 3.1.3.7
   H2O + 3'-phosphoadenosine-5'-phosphosulfate <=> adenosine 5'-phosphosulfate + phosphate  (intracellular)
   Genes: Cyagr_1431 or Cyagr_2863

7. ADP:sulfate adenylyltransferase, EC 2.7.7.5
   H(+) + sulfate + ADP <=> adenosine 5'-phosphosulfate + phosphate  (intracellular)
   Genes: Cyagr_1883

8. Adenylylsulfate sulfohydrolase, EC 3.6.2.1
   H2O + adenosine 5'-phosphosulfate <=> 2 H(+) + AMP + sulfate  (intracellular)
   Genes: Cyagr_1883

Genes: Cyagr_1883, Cyagr_2863, Cyagr_1431, Cyagr_1037, Cyagr_1045, Cyagr_2211, Cyagr_1035, Cyagr_2247, Cyagr_1567

Subsystem: Sulfur metabolism